Acacae.tcds.top4.gramPosN.cim8.manual (NoraBeier/cAAMsGEMs_of_SIHUMIx): PEP-dependent transporter
Organism: an organism or community that the file does not name
5 reactions and 11 genes.
The model file names no subsystems; reactions are grouped by the subsystem or pathway that their identifiers have in BiGG, VMH, KEGG or MetaCyc, so a group may be only a fragment of its pathway.

1. CELLBpts_2
   Cellobiose [extracellular space] + 2 H+ [cytosol] + Phosphoenolpyruvate [cytosol] → Cellobiose 6 phosphate C12H21O14P [cytosol] + Pyruvate [cytosol]
   Genes: lcl_CP036345_1_prot_QMW71035_1_1360 or lcl_CP036345_1_prot_QMW71036_1_1361

2. FUCpts
   L-fuculose [extracellular space] + Phosphoenolpyruvate [cytosol] → L-Fuculose 1-phosphate [cytosol] + Pyruvate [cytosol]

3. GLCADpts
   Alpha D-glucose [extracellular space] + Phosphoenolpyruvate [cytosol] → Alpha-D-glucose 6 phosphate [cytosol] + Pyruvate [cytosol]
   Genes: lcl_CP036345_1_prot_QMW70017_1_268 or lcl_CP036345_1_prot_QMW70123_1_380

4. D-sorbitol transport via PEP:Pyr PTS (SBTpts)
   Phosphoenolpyruvate [cytosol] + D-Sorbitol [extracellular space] → Pyruvate [cytosol] + D-Sorbitol 6-phosphate [cytosol]
   Genes: lcl_CP036345_1_prot_QMW70401_1_682 or lcl_CP036345_1_prot_QMW72610_1_3066 or (lcl_CP036345_1_prot_QMW70995_1_1319 and lcl_CP036345_1_prot_QMW70997_1_1321 and lcl_CP036345_1_prot_QMW72253_1_2672) or (lcl_CP036345_1_prot_QMW70997_1_1321 and lcl_CP036345_1_prot_QMW72252_1_2671 and lcl_CP036345_1_prot_QMW72253_1_2672)

5. TGTpts
   Phosphoenolpyruvate [cytosol] + Tagatose [extracellular space] → Pyruvate [cytosol] + D-Tagatose 6-phosphate [cytosol]
   Genes: lcl_CP036345_1_prot_QMW72384_1_2823

Genes: lcl_CP036345_1_prot_QMW71035_1_1360, lcl_CP036345_1_prot_QMW71036_1_1361, lcl_CP036345_1_prot_QMW70017_1_268, lcl_CP036345_1_prot_QMW70123_1_380, lcl_CP036345_1_prot_QMW70401_1_682, lcl_CP036345_1_prot_QMW72610_1_3066, lcl_CP036345_1_prot_QMW70995_1_1319, lcl_CP036345_1_prot_QMW70997_1_1321, lcl_CP036345_1_prot_QMW72253_1_2672, lcl_CP036345_1_prot_QMW72252_1_2671, lcl_CP036345_1_prot_QMW72384_1_2823